A KEGG organism pathway
Organism: Streptomyces laurentii (Prokaryotes > Bacteria > Actinomycetota > Streptomyces) (part 1 of 2)
The steps and any description are KEGG's general ones. This genome's genes are matched to them by orthology.

[Reaction sequence 1]
(1) beta-D-Glucose 6-phosphate <=> D-Glucono-1,5-lactone 6-phosphate. beta-D-Glucose 6-phosphate + NADP+ <=> D-Glucono-1,5-lactone 6-phosphate + NADPH + H+ (R02736, EC 1.1.1.363, 1.1.1.49). Catalysed by glucose-6-phosphate 1-dehydrogenase: SLA_1458. Alternatively: beta-D-Glucose 6-phosphate + NAD+ <=> D-Glucono-1,5-lactone 6-phosphate + NADH + H+ (R10907, EC 1.1.1.363). Catalysed by glucose-6-phosphate 1-dehydrogenase: SLA_1458.
(2) D-Glucono-1,5-lactone 6-phosphate <=> 6-Phospho-D-gluconate. D-Glucono-1,5-lactone 6-phosphate + H2O <=> 6-Phospho-D-gluconate (R02035, EC 3.1.1.31). Catalysed by 6-phosphogluconolactonase: SLA_1460.
(3) 6-Phospho-D-gluconate <=> D-Ribulose 5-phosphate. 6-Phospho-D-gluconate + NADP+ <=> D-Ribulose 5-phosphate + CO2 + NADPH + H+ (R01528, EC 1.1.1.44). Catalysed by 6-phosphogluconate dehydrogenase: SLA_3684. Alternatively: 6-Phospho-D-gluconate + NAD+ <=> D-Ribulose 5-phosphate + CO2 + NADH + H+ (R10221, EC 1.1.1.343). Catalysed by 6-phosphogluconate dehydrogenase: SLA_3684.
(4) D-Ribulose 5-phosphate <=> D-Xylulose 5-phosphate (R01529, EC 5.1.3.1). Catalysed by ribulose-phosphate 3-epimerase: SLA_0963.
(5) From the product of step 3: D-Ribulose 5-phosphate <=> D-Ribose 5-phosphate. D-Ribose 5-phosphate <=> D-Ribulose 5-phosphate (R01056, EC 5.3.1.6). Catalysed by ribose 5-phosphate isomerase B: SLA_2308.
(6) D-Ribose 5-phosphate + D-Xylulose 5-phosphate <=> Sedoheptulose 7-phosphate + D-Glyceraldehyde 3-phosphate. Sedoheptulose 7-phosphate + D-Glyceraldehyde 3-phosphate <=> D-Ribose 5-phosphate + D-Xylulose 5-phosphate (R01641, EC 2.2.1.1). Catalysed by transketolase: SLA_1456, SLA_6889.
(7) Sedoheptulose 7-phosphate + D-Glyceraldehyde 3-phosphate <=> D-Erythrose 4-phosphate + D-Fructose 6-phosphate (R08575, EC 2.2.1.2). Catalysed by transaldolase: SLA_1457.
(8) D-Erythrose 4-phosphate + D-Xylulose 5-phosphate <=> D-Fructose 6-phosphate + D-Glyceraldehyde 3-phosphate. D-Fructose 6-phosphate + D-Glyceraldehyde 3-phosphate <=> D-Erythrose 4-phosphate + D-Xylulose 5-phosphate (R01067, EC 2.2.1.1). Catalysed by transketolase: SLA_1456, SLA_6889.
(9) D-Fructose 6-phosphate <=> alpha-D-Glucose 6-phosphate. alpha-D-Glucose 6-phosphate <=> D-Fructose 6-phosphate (R13199, EC 5.3.1.9). Catalysed by glucose-6-phosphate isomerase: SLA_1463.
(10) alpha-D-Glucose 6-phosphate <=> beta-D-Glucose 6-phosphate (R02739, EC 5.3.1.9). Catalysed by glucose-6-phosphate isomerase: SLA_1463.

[Reaction sequence 2]
(1) L-Aspartate <=> 4-Phospho-L-aspartate. ATP + L-Aspartate <=> ADP + 4-Phospho-L-aspartate (R00480, EC 2.7.2.4). Catalysed by aspartate kinase: SLA_3437.
(2) 4-Phospho-L-aspartate <=> L-Aspartate 4-semialdehyde. L-Aspartate 4-semialdehyde + Orthophosphate + NADP+ <=> 4-Phospho-L-aspartate + NADPH + H+ (R02291, EC 1.2.1.11). Catalysed by aspartate-semialdehyde dehydrogenase: SLA_2322.
(3) L-Aspartate 4-semialdehyde <=> L-2,4-Diaminobutanoate. L-Glutamate + L-Aspartate 4-semialdehyde <=> 2-Oxoglutarate + L-2,4-Diaminobutanoate (R06977, EC 2.6.1.76). Catalysed by diaminobutyrate-2-oxoglutarate transaminase: SLA_5666, SLA_7413.
(4) L-2,4-Diaminobutanoate <=> N(gamma)-Acetyldiaminobutyrate. L-2,4-Diaminobutanoate + Acetyl-CoA <=> N(gamma)-Acetyldiaminobutyrate + CoA (R06978, EC 2.3.1.178). Catalysed by L-2,4-diaminobutyric acid acetyltransferase: SLA_7414.
(5) N(gamma)-Acetyldiaminobutyrate <=> Ectoine. N(gamma)-Acetyldiaminobutyrate <=> H2O + Ectoine (R06979, EC 4.2.1.108). Catalysed by L-ectoine synthase: SLA_2868, SLA_7412.

[Reaction sequence 3]
(1) Sulfate <=> Adenylyl sulfate. ATP + Sulfate <=> Diphosphate + Adenylyl sulfate (R00529, EC 2.7.7.4). Catalysed by sulfate adenylyltransferase subunit 1: SLA_6010, SLA_6909; sulfate adenylyltransferase subunit 2: SLA_0239, SLA_6011, SLA_6908.
(2) Adenylyl sulfate <=> 3'-Phosphoadenylyl sulfate. ATP + Adenylyl sulfate <=> ADP + 3'-Phosphoadenylyl sulfate (R00509, EC 2.7.1.25). Catalysed by adenylylsulfate kinase: SLA_6012, SLA_6907.
(3) 3'-Phosphoadenylyl sulfate <=> Sulfite. Thioredoxin + 3'-Phosphoadenylyl sulfate <=> Thioredoxin disulfide + Sulfite + Adenosine 3',5'-bisphosphate (R02021, EC 1.8.4.8). Catalysed by phosphoadenosine phosphosulfate reductase: SLA_6013.
(4) Sulfite <=> Hydrogen sulfide. Hydrogen sulfide + 6 Oxidized ferredoxin + 3 H2O <=> Sulfite + 6 Reduced ferredoxin + 6 H+ (R00859, EC 1.8.7.1). Catalysed by sulfite reductase (ferredoxin): SLA_6016.

[Reaction sequence 4]
(1) Acetyl-CoA <=> Acetyl phosphate. Acetyl-CoA + Orthophosphate <=> CoA + Acetyl phosphate (R00230, EC 2.3.1.8). Catalysed by phosphate acetyltransferase: SLA_5308.
(2) Acetyl phosphate <=> Acetate. ATP + Acetate <=> ADP + Acetyl phosphate (R00315, EC 2.7.2.1). Catalysed by acetate kinase: SLA_5307.

[Reaction sequence 5]
(1) Phosphoenolpyruvate + CO2 <=> Oxaloacetate. Orthophosphate + Oxaloacetate <=> H2O + Phosphoenolpyruvate + CO2 (R00345, EC 4.1.1.31). Catalysed by phosphoenolpyruvate carboxylase: SLA_2902.
(2) Oxaloacetate <=> (S)-Malate. (S)-Malate + NAD+ <=> Oxaloacetate + NADH + H+ (R00342, EC 1.1.1.37). Catalysed by malate dehydrogenase: SLA_4685.

[Reaction sequence 6 (genes listed for only part of it)]
(1) Acetyl-CoA <=> Pyruvate. 2 Reduced ferredoxin + Acetyl-CoA + CO2 + 2 H+ <=> 2 Oxidized ferredoxin + Pyruvate + CoA (R01196, EC 1.2.7.11). Catalysed by 2-oxoglutarate/2-oxoacid ferredoxin oxidoreductase subunit alpha: SLA_3069, SLA_4469; 2-oxoglutarate/2-oxoacid ferredoxin oxidoreductase subunit beta: SLA_3068, SLA_4468.
(2) Pyruvate <=> Phosphoenolpyruvate. ATP + Pyruvate + H2O <=> AMP + Phosphoenolpyruvate + Orthophosphate (R00199, EC 2.7.9.2). Catalysed by pyruvate, water dikinase: SLA_0832. Alternatively: ATP + Pyruvate + Orthophosphate <=> AMP + Phosphoenolpyruvate + Diphosphate (R00206, EC 2.7.9.1). Catalysed by pyruvate, orthophosphate dikinase: SLA_2097.
(3) Phosphoenolpyruvate <=> Oxaloacetate. Reaction R00345 (SLA_2902), as in step 1 of reaction sequence 5.
(4) Oxaloacetate <=> (S)-Malate. Reaction R00342 (SLA_4685), as in step 2 of reaction sequence 5.
(5) (S)-Malate <=> Fumarate. (S)-Malate <=> Fumarate + H2O (R01082, EC 4.2.1.2). Catalysed by fumarate hydratase, class I: SLA_4899; fumarate hydratase, class II: SLA_4895.
(6) Fumarate <=> Succinate. Quinone + Succinate <=> Hydroquinone + Fumarate (R02164, EC 1.3.5.1). Catalysed by succinate dehydrogenase flavoprotein subunit: SLA_4717, SLA_6633; succinate dehydrogenase iron-sulfur subunit: SLA_4716, SLA_6634; succinate dehydrogenase cytochrome b subunit: SLA_6632; succinate dehydrogenase membrane anchor subunit: SLA_4718.
(7) Succinate <=> Succinyl-CoA. ATP + Succinate + CoA <=> ADP + Orthophosphate + Succinyl-CoA (R00405, EC 6.2.1.5). Catalysed by succinyl-CoA synthetase alpha subunit: SLA_4671; succinyl-CoA synthetase beta subunit: SLA_4670.
(8) Succinyl-CoA <=> 2-Oxoglutarate. 2 Reduced ferredoxin + Succinyl-CoA + CO2 + 2 H+ <=> 2 Oxidized ferredoxin + 2-Oxoglutarate + CoA (R01197, EC 1.2.7.11, 1.2.7.3). Catalysed by 2-oxoglutarate/2-oxoacid ferredoxin oxidoreductase subunit alpha: SLA_3069, SLA_4469; 2-oxoglutarate/2-oxoacid ferredoxin oxidoreductase subunit beta: SLA_3068, SLA_4468.
(9) 2-Oxoglutarate <=> Isocitrate. Isocitrate + NADP+ <=> 2-Oxoglutarate + CO2 + NADPH + H+ (R00267, EC 1.1.1.42). Catalysed by isocitrate dehydrogenase: SLA_0331.
(10) Isocitrate <=> cis-Aconitate. Isocitrate <=> cis-Aconitate + H2O (R01900, EC 4.2.1.3). Catalysed by aconitate hydratase A / 2-methylisocitrate dehydratase: SLA_5873.
(11) cis-Aconitate <=> Citrate. Citrate <=> cis-Aconitate + H2O (R01325, EC 4.2.1.3). Catalysed by aconitate hydratase A / 2-methylisocitrate dehydratase: SLA_5873.
(12) Citrate <=> (3S)-Citryl-CoA. Reaction R01322. No gene is listed for this step.
(13) (3S)-Citryl-CoA <=> Oxaloacetate + Acetyl-CoA. Reaction R00354. No gene is listed for this step.

[Reaction sequence 7 (genes listed for only part of it)]
(1) CO2 + D-Ribulose 1,5-bisphosphate <=> 3-Phospho-D-glycerate. Reaction R00024. No gene is listed for this step.
(2) 3-Phospho-D-glycerate <=> 3-Phospho-D-glyceroyl phosphate. ATP + 3-Phospho-D-glycerate <=> ADP + 3-Phospho-D-glyceroyl phosphate (R01512, EC 2.7.2.3). Catalysed by phosphoglycerate kinase: SLA_1467.
(3) 3-Phospho-D-glyceroyl phosphate <=> D-Glyceraldehyde 3-phosphate. D-Glyceraldehyde 3-phosphate + Orthophosphate + NAD+ <=> 3-Phospho-D-glyceroyl phosphate + NADH + H+ (R01061, EC 1.2.1.12). Catalysed by glyceraldehyde 3-phosphate dehydrogenase (phosphorylating): SLA_1468, SLA_6089.
(4) D-Glyceraldehyde 3-phosphate <=> Glycerone phosphate (R01015, EC 5.3.1.1). Catalysed by triosephosphate isomerase (TIM): SLA_1466.
(5) D-Glyceraldehyde 3-phosphate + Glycerone phosphate <=> D-Fructose 1,6-bisphosphate. D-Fructose 1,6-bisphosphate <=> Glycerone phosphate + D-Glyceraldehyde 3-phosphate (R01068, EC 4.1.2.13). Catalysed by fructose-bisphosphate aldolase, class II: SLA_3477, SLA_4110.
(6) D-Fructose 1,6-bisphosphate <=> D-Fructose 6-phosphate. D-Fructose 1,6-bisphosphate + H2O <=> D-Fructose 6-phosphate + Orthophosphate (R00762, EC 3.1.3.11). Catalysed by fructose-1,6-bisphosphatase II: SLA_4902.
(7) D-Fructose 6-phosphate + D-Glyceraldehyde 3-phosphate <=> D-Erythrose 4-phosphate + D-Xylulose 5-phosphate. Reaction R01067 (SLA_1456, SLA_6889), as in step 8 of reaction sequence 1.
(8) D-Erythrose 4-phosphate + Glycerone phosphate <=> Sedoheptulose 1,7-bisphosphate. Sedoheptulose 1,7-bisphosphate <=> Glycerone phosphate + D-Erythrose 4-phosphate (R01829, EC 4.1.2.13). Catalysed by fructose-bisphosphate aldolase, class II: SLA_3477, SLA_4110.
(9) From the product of step 7: D-Erythrose 4-phosphate + D-Fructose 6-phosphate <=> Sedoheptulose 7-phosphate + D-Glyceraldehyde 3-phosphate. Reaction R08575 (SLA_1457), as in step 7 of reaction sequence 1.
(10) From the product of step 8: Sedoheptulose 1,7-bisphosphate <=> Sedoheptulose 7-phosphate. Reaction R01845. No gene is listed for this step.
(11) Sedoheptulose 7-phosphate + D-Glyceraldehyde 3-phosphate <=> D-Ribose 5-phosphate + D-Xylulose 5-phosphate. Reaction R01641 (SLA_1456, SLA_6889), as in step 6 of reaction sequence 1.
(12) D-Ribose 5-phosphate <=> D-Ribulose 5-phosphate. Reaction R01056 (SLA_2308), as in step 5 of reaction sequence 1.
(13) From the product of step 11: D-Xylulose 5-phosphate <=> D-Ribulose 5-phosphate. Reaction R01529 (SLA_0963), as in step 4 of reaction sequence 1.
(14) D-Ribulose 5-phosphate <=> D-Ribulose 1,5-bisphosphate. Reaction R01523. No gene is listed for this step.

[Reaction sequence 8 (genes listed for only part of it)]
(1) L-Lysine <=> 5-Aminopentanamide. L-Lysine + Oxygen <=> 5-Aminopentanamide + CO2 + H2O (R00449, EC 1.13.12.2). Catalysed by lysine 2-monooxygenase: SLA_0954.
(2) 5-Aminopentanamide <=> 5-Aminopentanoate. 5-Aminopentanamide + H2O <=> 5-Aminopentanoate + Ammonia (R02273, EC 3.5.1.30). Catalysed by 5-aminopentanamidase: SLA_0955.
(3) 5-Aminopentanoate <=> 5-Oxopentanoate. 5-Aminopentanoate + 2-Oxoglutarate <=> 5-Oxopentanoate + L-Glutamate (R02274, EC 2.6.1.48). Catalysed by 4-aminobutyrate aminotransferase / (S)-3-amino-2-methylpropionate transaminase / 5-aminovalerate transaminase: SLA_5548.
(4) 5-Oxopentanoate <=> Glutarate. 5-Oxopentanoate + NAD+ + H2O <=> Glutarate + NADH + H+ (R02401, EC 1.2.1.20). Catalysed by succinate-semialdehyde dehydrogenase / glutarate-semialdehyde dehydrogenase: SLA_0271, SLA_4647.
(5) Glutarate + 2-Oxoglutarate <=> (S)-2-Hydroxyglutarate + Succinate. Reaction R12216. No gene is listed for this step.
(6) (S)-2-Hydroxyglutarate <=> 2-Oxoglutarate. (S)-2-Hydroxyglutarate + Quinone <=> 2-Oxoglutarate + Hydroquinone (R12217, EC 1.1.5.13). Catalysed by (S)-2-hydroxyglutarate dehydrogenase: SLA_3956.
(7) From the product of step 4: Glutarate <=> Glutaryl-CoA. Reaction R13035. No gene is listed for this step.
(8) Glutaryl-CoA <=> Crotonoyl-CoA. Glutaryl-CoA + Electron-transferring flavoprotein <=> Crotonoyl-CoA + Reduced electron-transferring flavoprotein + CO2 (R02488, EC 1.3.8.6). Catalysed by glutaryl-CoA dehydrogenase: SLA_0288.
(9) Crotonoyl-CoA <=> (S)-3-Hydroxybutanoyl-CoA. (S)-3-Hydroxybutanoyl-CoA <=> Crotonoyl-CoA + H2O (R03026, EC 4.2.1.17). Catalysed by enoyl-CoA hydratase: SLA_5349; 3-hydroxyacyl-CoA dehydrogenase / enoyl-CoA hydratase / 3-hydroxybutyryl-CoA epimerase: SLA_6363.
(10) (S)-3-Hydroxybutanoyl-CoA <=> Acetoacetyl-CoA. (S)-3-Hydroxybutanoyl-CoA + NAD+ <=> Acetoacetyl-CoA + NADH + H+ (R01975, EC 1.1.1.35). Catalysed by 3-hydroxyacyl-CoA dehydrogenase / enoyl-CoA hydratase / 3-hydroxybutyryl-CoA epimerase: SLA_6363.
(11) Acetoacetyl-CoA <=> Acetyl-CoA. 2 Acetyl-CoA <=> CoA + Acetoacetyl-CoA (R00238, EC 2.3.1.16, 2.3.1.9). Catalysed by acetyl-CoA C-acetyltransferase: SLA_0177, SLA_1564, SLA_1951, SLA_2811, SLA_5275, SLA_6362; acetyl-CoA acyltransferase: SLA_1564, SLA_1951, SLA_1921, SLA_5898.

[Reaction sequence 9 (genes listed for only part of it)]
(1) Oxaloacetate + Acetyl-CoA <=> Citrate. Citrate + CoA <=> Acetyl-CoA + H2O + Oxaloacetate (R00351, EC 2.3.3.1). Catalysed by citrate synthase: SLA_2494, SLA_4307.
(2) Citrate <=> cis-Aconitate. Reaction R01325 (SLA_5873), as in step 11 of reaction sequence 6.
(3) cis-Aconitate <=> Isocitrate. Reaction R01900 (SLA_5873), as in step 10 of reaction sequence 6.
(4) Isocitrate <=> Oxalosuccinate. Isocitrate + NADP+ <=> Oxalosuccinate + NADPH + H+ (R01899, EC 1.1.1.42). Catalysed by isocitrate dehydrogenase: SLA_0331.
(5) Oxalosuccinate <=> 2-Oxoglutarate. Oxalosuccinate <=> 2-Oxoglutarate + CO2 (R00268, EC 1.1.1.42). Catalysed by isocitrate dehydrogenase: SLA_0331.
(6) 2-Oxoglutarate <=> L-Glutamate. L-Glutamate + NADP+ + H2O <=> 2-Oxoglutarate + Ammonia + NADPH + H+ (R00248, EC 1.4.1.13, 1.4.1.3, 1.4.1.4). Catalysed by glutamate dehydrogenase (NAD(P)+): SLA_3041; glutamate dehydrogenase (NADP+): SLA_7502; glutamate synthase (NADPH) large chain: SLA_1610; glutamate synthase (NADPH) small chain: SLA_1609.
(7) L-Glutamate <=> L-threo-3-Methylaspartate. L-threo-3-Methylaspartate <=> L-Glutamate (R00262, EC 5.4.99.1). Catalysed by methylaspartate mutase sigma subunit: SLA_0041; methylaspartate mutase epsilon subunit: SLA_0040.
(8) L-threo-3-Methylaspartate <=> Mesaconate. Reaction R03696. No gene is listed for this step.
(9) Mesaconate <=> 2-Methylfumaryl-CoA. Reaction R10904. No gene is listed for this step.
(10) 2-Methylfumaryl-CoA <=> L-erythro-3-Methylmalyl-CoA. Reaction R05076. No gene is listed for this step.
(11) L-erythro-3-Methylmalyl-CoA <=> Glyoxylate. Reaction R00934. No gene is listed for this step.
(12) Glyoxylate + Acetyl-CoA <=> L-Malyl-CoA. Reaction R00473. No gene is listed for this step.
(13) L-Malyl-CoA <=> (S)-Malate. Reaction R10612. No gene is listed for this step.
(14) (S)-Malate <=> Oxaloacetate. Reaction R00342 (SLA_4685), as in step 2 of reaction sequence 5.

[Reaction sequence 10 (genes listed for only part of it)]
(1) Phenylacetic acid <=> Phenylacetyl-CoA. ATP + Phenylacetic acid + CoA <=> AMP + Diphosphate + Phenylacetyl-CoA (R02539, EC 6.2.1.30). Catalysed by phenylacetate-CoA ligase: SLA_0189.
(2) Phenylacetyl-CoA <=> 2-(1,2-Epoxy-1,2-dihydrophenyl)acetyl-CoA. Phenylacetyl-CoA + Oxygen + NADPH + H+ <=> 2-(1,2-Epoxy-1,2-dihydrophenyl)acetyl-CoA + H2O + NADP+ (R09838, EC 1.14.13.149). Catalysed by ring-1,2-phenylacetyl-CoA epoxidase subunit PaaA: SLA_0402, SLA_3637; ring-1,2-phenylacetyl-CoA epoxidase subunit PaaB: SLA_3638; ring-1,2-phenylacetyl-CoA epoxidase subunit PaaC: SLA_0400, SLA_3639.
(3) 2-(1,2-Epoxy-1,2-dihydrophenyl)acetyl-CoA <=> 2-Oxepin-2(3H)-ylideneacetyl-CoA (R09837, EC 5.3.3.18). Catalysed by 2-(1,2-epoxy-1,2-dihydrophenyl)acetyl-CoA isomerase: SLA_4344, SLA_4969.
(4) 2-Oxepin-2(3H)-ylideneacetyl-CoA <=> 3-Oxo-5,6-dehydrosuberyl-CoA semialdehyde. Reaction R09836. No gene is listed for this step.
(5) 3-Oxo-5,6-dehydrosuberyl-CoA semialdehyde <=> 3-Oxo-5,6-dehydrosuberyl-CoA. Reaction R09820. No gene is listed for this step.
(6) 3-Oxo-5,6-dehydrosuberyl-CoA <=> 5-Carboxy-2-pentenoyl-CoA. 3-Oxo-5,6-dehydrosuberyl-CoA + CoA <=> 5-Carboxy-2-pentenoyl-CoA + Acetyl-CoA (R09839, EC 2.3.1.223). Catalysed by 2-(1,2-epoxy-1,2-dihydrophenyl)acetyl-CoA isomerase: SLA_4344, SLA_4969.
(7) 5-Carboxy-2-pentenoyl-CoA <=> (3S)-3-Hydroxyadipyl-CoA. 5-Carboxy-2-pentenoyl-CoA + H2O <=> (3S)-3-Hydroxyadipyl-CoA (R06942, EC 4.2.1.17). Catalysed by enoyl-CoA hydratase: SLA_5349; 3-hydroxyacyl-CoA dehydrogenase / enoyl-CoA hydratase / 3-hydroxybutyryl-CoA epimerase: SLA_6363.
(8) (3S)-3-Hydroxyadipyl-CoA <=> 3-Oxoadipyl-CoA. (3S)-3-Hydroxyadipyl-CoA + NAD+ <=> 3-Oxoadipyl-CoA + NADH + H+ (R06941, EC 1.1.1.157, 1.1.1.35). Catalysed by 3-hydroxybutyryl-CoA dehydrogenase: SLA_1114, SLA_3632, SLA_5261, SLA_6264; 3-hydroxyacyl-CoA dehydrogenase / enoyl-CoA hydratase / 3-hydroxybutyryl-CoA epimerase: SLA_6363.
(9) 3-Oxoadipyl-CoA <=> Succinyl-CoA. Succinyl-CoA + Acetyl-CoA <=> CoA + 3-Oxoadipyl-CoA (R00829, EC 2.3.1.16). Catalysed by acetyl-CoA acyltransferase: SLA_1564, SLA_1951, SLA_1921, SLA_5898.

[Reaction sequence 11]
(1) 5-Amino-6-(1-D-ribitylamino)uracil <=> 5-Amino-5-(4-hydroxybenzyl)-6-(D-ribitylimino)-5,6-dihydrouracil. 5-Amino-6-(1-D-ribitylamino)uracil + L-Tyrosine + S-Adenosyl-L-methionine <=> 5-Amino-5-(4-hydroxybenzyl)-6-(D-ribitylimino)-5,6-dihydrouracil + Iminoglycine + L-Methionine + 5'-Deoxyadenosine (R12161, EC 2.5.1.147). Catalysed by FO synthase: SLA_3135.
(2) 5-Amino-5-(4-hydroxybenzyl)-6-(D-ribitylimino)-5,6-dihydrouracil <=> 7,8-Didemethyl-8-hydroxy-5-deazariboflavin. 5-Amino-5-(4-hydroxybenzyl)-6-(D-ribitylimino)-5,6-dihydrouracil + S-Adenosyl-L-methionine <=> 7,8-Didemethyl-8-hydroxy-5-deazariboflavin + Ammonia + L-Methionine + 5'-Deoxyadenosine (R12162, EC 4.3.1.32). Catalysed by FO synthase: SLA_3135.
(3) New starting compound: (2S)-2-Phospholactate <=> (2S)-Lactyl-2-diphospho-5'-guanosine. (2S)-2-Phospholactate + GTP <=> (2S)-Lactyl-2-diphospho-5'-guanosine + Diphosphate (R09397, EC 2.7.7.68). Catalysed by 2-phospho-L-lactate/phosphoenolpyruvate guanylyltransferase: SLA_5459.
(4) (2S)-Lactyl-2-diphospho-5'-guanosine + 7,8-Didemethyl-8-hydroxy-5-deazariboflavin <=> Coenzyme F420-0. 7,8-Didemethyl-8-hydroxy-5-deazariboflavin + (2S)-Lactyl-2-diphospho-5'-guanosine <=> Coenzyme F420-0 + GMP (R09398, EC 2.7.8.28). Catalysed by LPPG:FO 2-phospho-L-lactate transferase: SLA_2759.
(5) Coenzyme F420-0 <=> Coenzyme F420-1. Coenzyme F420-0 + GTP + L-Glutamate <=> Coenzyme F420-1 + GDP + Orthophosphate (R09399, EC 6.3.2.31). Catalysed by dehydro coenzyme F420 reductase / coenzyme F420-0:L-glutamate ligase / coenzyme F420-1:gamma-L-glutamate ligase: SLA_2760.
(6) Coenzyme F420-1 <=> Coenzyme F420. Coenzyme F420-1 + GTP + L-Glutamate <=> Coenzyme F420 + GDP + Orthophosphate (R09400, EC 6.3.2.34). Catalysed by dehydro coenzyme F420 reductase / coenzyme F420-0:L-glutamate ligase / coenzyme F420-1:gamma-L-glutamate ligase: SLA_2760.

[Reaction sequence 12 (genes listed for only part of it)]
(1) D-Gluconic acid <=> 2-Dehydro-3-deoxy-D-gluconate. Reaction R01538. No gene is listed for this step.
(2) 2-Dehydro-3-deoxy-D-gluconate <=> 2-Dehydro-3-deoxy-6-phospho-D-gluconate. ATP + 2-Dehydro-3-deoxy-D-gluconate <=> ADP + 2-Dehydro-3-deoxy-6-phospho-D-gluconate (R01541, EC 2.7.1.45). Catalysed by 2-dehydro-3-deoxygluconokinase: SLA_4854.
(3) 2-Dehydro-3-deoxy-6-phospho-D-gluconate <=> D-Glyceraldehyde 3-phosphate + Pyruvate (R05605, EC 4.1.2.14). Catalysed by 2-dehydro-3-deoxyphosphogluconate aldolase / (4S)-4-hydroxy-2-oxoglutarate aldolase: SLA_1898.
(4) D-Glyceraldehyde 3-phosphate <=> 3-Phospho-D-glyceroyl phosphate. Reaction R01061 (SLA_1468, SLA_6089), as in step 3 of reaction sequence 7.
(5) 3-Phospho-D-glyceroyl phosphate <=> 3-Phospho-D-glycerate. Reaction R01512 (SLA_1467), as in step 2 of reaction sequence 7.

[Reaction sequence 13 (genes listed for only part of it)]
(1) Nitrate <=> Nitrite. Nitrite + Acceptor + H2O <=> Nitrate + Reduced acceptor (R00798, EC 1.7.99.-). Catalysed by nitrate reductase / nitrite oxidoreductase, alpha subunit: SLA_5012; nitrate reductase / nitrite oxidoreductase, beta subunit: SLA_5011; assimilatory nitrate reductase catalytic subunit: SLA_2991; nitrate reductase gamma subunit: SLA_5009. Alternatively: Nitrate + Hydroquinone <=> Nitrite + Quinone + H2O (R09497, EC 1.7.5.1). Catalysed by nitrate reductase / nitrite oxidoreductase, alpha subunit: SLA_5012; nitrate reductase / nitrite oxidoreductase, beta subunit: SLA_5011; nitrate reductase gamma subunit: SLA_5009.
(2) Nitrite <=> Ammonia. Reaction R00787 or R05712. No gene is listed for this step.

[Further reactions]
  Acetyl-CoA <=> Malonyl-CoA. ATP + Acetyl-CoA + HCO3- <=> ADP + Orthophosphate + Malonyl-CoA (R00742, EC 6.4.1.2). Catalysed by acetyl-CoA/propionyl-CoA/long-chain acyl-CoA carboxylase, biotin carboxylase, biotin carboxyl carrier protein: SLA_4782.
  3-Hydroxypropionyl-CoA <=> Propenoyl-CoA. 3-Hydroxypropionyl-CoA <=> Propenoyl-CoA + H2O (R03045, EC 4.2.1.17). Catalysed by enoyl-CoA hydratase: SLA_5349; 3-hydroxyacyl-CoA dehydrogenase / enoyl-CoA hydratase / 3-hydroxybutyryl-CoA epimerase: SLA_6363.
  Propanoyl-CoA <=> (S)-Methylmalonyl-CoA. ATP + Propanoyl-CoA + HCO3- <=> ADP + Orthophosphate + (S)-Methylmalonyl-CoA (R01859, EC 6.4.1.3). Catalysed by acetyl-CoA/propionyl-CoA/long-chain acyl-CoA carboxylase, biotin carboxylase, biotin carboxyl carrier protein: SLA_4782; propionyl-CoA/long-chain acyl-CoA carboxylase carboxyl transferase subunit: SLA_4787; acyl-CoA carboxylase epsilon subunit: SLA_4786.
  (S)-Methylmalonyl-CoA <=> (R)-Methylmalonyl-CoA. (R)-Methylmalonyl-CoA <=> (S)-Methylmalonyl-CoA (R02765, EC 5.1.99.1). Catalysed by methylmalonyl-CoA/ethylmalonyl-CoA epimerase: SLA_5274.
  (R)-Methylmalonyl-CoA <=> Succinyl-CoA (R00833, EC 5.4.99.2). Catalysed by methylmalonyl-CoA mutase, N-terminal domain: SLA_4733.
  2-Hydroxy-2,4-pentadienoate <=> 4-Hydroxy-2-oxopentanoate. 2-Hydroxy-2,4-pentadienoate + H2O <=> 4-Hydroxy-2-oxopentanoate (R02601, EC 4.2.1.80). Catalysed by 2-keto-4-pentenoate hydratase: SLA_6901.
  4-Hydroxy-2-oxopentanoate <=> Pyruvate + Acetaldehyde. Acetaldehyde + Pyruvate <=> 4-Hydroxy-2-oxopentanoate (R00750, EC 4.1.3.39). Catalysed by 4-hydroxy 2-oxovalerate aldolase: SLA_0667, SLA_6903.
  Acetaldehyde <=> Acetyl-CoA. Acetaldehyde + CoA + NAD+ <=> Acetyl-CoA + NADH + H+ (R00228, EC 1.2.1.10). Catalysed by acetaldehyde dehydrogenase: SLA_6902.
  Crotonoyl-CoA <=> (2S)-Ethylmalonyl-CoA. (2S)-Ethylmalonyl-CoA + NADP+ <=> Crotonoyl-CoA + CO2 + NADPH + H+ (R09291, EC 1.3.1.85). Catalysed by crotonyl-CoA carboxylase/reductase: SLA_0406, SLA_7484.
  (2S)-Ethylmalonyl-CoA <=> (2R)-Ethylmalonyl-CoA (R09979, EC 5.1.99.1). Catalysed by methylmalonyl-CoA/ethylmalonyl-CoA epimerase: SLA_5274.
  (2R)-Ethylmalonyl-CoA <=> (2S)-Methylsuccinyl-CoA (R09292, EC 5.4.99.63). Catalysed by ethylmalonyl-CoA mutase: SLA_6260.
  Glycine <=> L-Serine. 5,10-Methylenetetrahydrofolate + Glycine + H2O <=> Tetrahydrofolate + L-Serine (R00945, EC 2.1.2.1). Catalysed by glycine hydroxymethyltransferase: SLA_4697, SLA_5205, SLA_5359.
  D-Glycerate <=> 2-Phospho-D-glycerate. D-Glycerate + ATP <=> 2-Phospho-D-glycerate + ADP (R08572, EC 2.7.1.165). Catalysed by glycerate 2-kinase: SLA_6253.
  2-Phospho-D-glycerate <=> Phosphoenolpyruvate. 2-Phospho-D-glycerate <=> Phosphoenolpyruvate + H2O (R00658, EC 4.2.1.11). Catalysed by enolase 1/2/3: SLA_2824.
  trans-Cinnamate <=> cis-3-(3-Carboxyethenyl)-3,5-cyclohexadiene-1,2-diol. trans-Cinnamate + Oxygen + NADH + H+ <=> cis-3-(3-Carboxyethenyl)-3,5-cyclohexadiene-1,2-diol + NAD+ (R06783, EC 1.14.12.19). Catalysed by 3-phenylpropionate/trans-cinnamate dioxygenase ferredoxin reductase component: SLA_1700, SLA_2082, SLA_3111; 3-phenylpropionate/trans-cinnamate dioxygenase ferredoxin component: SLA_1444.
  Acetate <=> Acetyl-CoA. ATP + Acetate + CoA <=> AMP + Diphosphate + Acetyl-CoA (R00235, EC 6.2.1.1). Catalysed by acetyl-CoA synthetase: SLA_0038, SLA_3033, SLA_3397, SLA_6146.
  10-Formyltetrahydrofolate <=> 5,10-Methenyltetrahydrofolate. 5,10-Methenyltetrahydrofolate + H2O <=> 10-Formyltetrahydrofolate + H+ (R01655, EC 3.5.4.9). Catalysed by methylenetetrahydrofolate dehydrogenase (NADP+) / methenyltetrahydrofolate cyclohydrolase: SLA_4683, SLA_7263.
  5,10-Methenyltetrahydrofolate <=> 5,10-Methylenetetrahydrofolate. 5,10-Methylenetetrahydrofolate + NADP+ <=> 5,10-Methenyltetrahydrofolate + NADPH (R01220, EC 1.5.1.5). Catalysed by methylenetetrahydrofolate dehydrogenase (NADP+) / methenyltetrahydrofolate cyclohydrolase: SLA_4683, SLA_7263.
  5,10-Methylenetetrahydrofolate <=> 5-Methyltetrahydrofolate. 5-Methyltetrahydrofolate + NAD+ <=> 5,10-Methylenetetrahydrofolate + NADH + H+ (R07168, EC 1.5.1.54). Catalysed by methylenetetrahydrofolate reductase (NADH): SLA_1697, SLA_4171.
  Maleic acid <=> Fumarate (R01087, EC 5.2.1.1). Catalysed by maleate isomerase: SLA_2865.
  (2R)-O-Phospho-3-sulfolactate <=> (2R)-3-Sulfolactate. (2R)-O-Phospho-3-sulfolactate + H2O <=> (2R)-3-Sulfolactate + Orthophosphate (R05789, EC 3.1.3.71). Catalysed by 2-phosphosulfolactate phosphatase: SLA_0053, SLA_6384.
  (2R)-3-Sulfolactate <=> 3-Sulfopyruvate. (2R)-3-Sulfolactate + NAD+ <=> 3-Sulfopyruvate + NADH + H+ (R07136, EC 1.1.1.37). Catalysed by malate dehydrogenase: SLA_4685.
  2-Hydroxy-5-carboxymethylmuconate semialdehyde <=> 5-Carboxymethyl-2-hydroxymuconate. 2-Hydroxy-5-carboxymethylmuconate semialdehyde + NAD+ + H2O <=> 5-Carboxymethyl-2-hydroxymuconate + NADH + H+ (R04418, EC 1.1.1.312). Catalysed by 2-hydroxy-4-carboxymuconate semialdehyde hemiacetal dehydrogenase: SLA_7099.
  5-Carboxymethyl-2-hydroxymuconate <=> 5-Carboxy-2-oxohept-3-enedioate (R04379, EC 5.3.3.10). Catalysed by 5-carboxymethyl-2-hydroxymuconate isomerase: SLA_1806.
  Cyclohexane-1-carboxylate <=> Cyclohexane-1-carbonyl-CoA. Cyclohexane-1-carboxylate + CoA + ATP <=> Cyclohexane-1-carbonyl-CoA + AMP + Diphosphate (R05620, EC 6.2.1.-). Catalysed by cyclohexanecarboxylate-CoA ligase: SLA_2052, SLA_3040.
  3-Oxopropanoate <=> Acetyl-CoA. 3-Oxopropanoate + CoA + NAD+ <=> Acetyl-CoA + CO2 + NADH + H+ (R00705, EC 1.2.1.18, 1.2.1.27). Catalysed by malonate-semialdehyde dehydrogenase (acetylating) / methylmalonate-semialdehyde dehydrogenase: SLA_2486.
  3-Oxopropanoate <=> Acetyl-CoA. 3-Oxopropanoate + CoA + NADP+ <=> Acetyl-CoA + CO2 + NADPH + H+ (R00706, EC 1.2.1.18). Catalysed by malonate-semialdehyde dehydrogenase (acetylating) / methylmalonate-semialdehyde dehydrogenase: SLA_2486.
  D-Fructose 6-phosphate <=> D-Fructose 1,6-bisphosphate. ATP + D-Fructose 6-phosphate <=> ADP + D-Fructose 1,6-bisphosphate (R00756, EC 2.7.1.11). Catalysed by ATP-dependent phosphofructokinase / diphosphate-dependent phosphofructokinase: SLA_0727, SLA_5309.
  2-Oxo-2,3-dihydrofuran-5-acetate <=> 3-Oxoadipate. 2-Oxo-2,3-dihydrofuran-5-acetate + H2O <=> 3-Oxoadipate (R02991, EC 3.1.1.24). Catalysed by 3-oxoadipate enol-lactonase: SLA_6834; 3-oxoadipate enol-lactonase / 4-carboxymuconolactone decarboxylase: SLA_6203.
  3-(Methylthio)acryloyl-CoA <=> Methanethiol + Acetaldehyde. 3-(Methylthio)acryloyl-CoA + 2 H2O <=> Acetaldehyde + Methanethiol + CoA + CO2 (R10936, EC 4.2.1.155). Catalysed by (methylthio)acryloyl-CoA hydratase: SLA_7088.
  (Z)-But-2-ene-1,2,3-tricarboxylate <=> (2S,3R)-3-Hydroxybutane-1,2,3-tricarboxylate. (2S,3R)-3-Hydroxybutane-1,2,3-tricarboxylate <=> (Z)-But-2-ene-1,2,3-tricarboxylate + H2O (R04425, EC 4.2.1.99). Catalysed by aconitate hydratase A / 2-methylisocitrate dehydratase: SLA_5873.
  Acetaldehyde <=> Acetate. Acetaldehyde + NAD+ + H2O <=> Acetate + NADH + H+ (R00710, EC 1.2.1.3). Catalysed by aldehyde dehydrogenase (NAD+): SLA_1248, SLA_1943, SLA_3342, SLA_4772, SLA_7471.
  Acetate <=> Acetyl-CoA. ATP + Acetate + CoA <=> ADP + Acetyl-CoA + Orthophosphate (R00229, EC 6.2.1.13). Catalysed by acetate---CoA ligase (ADP-forming): SLA_4345.
  Acetaldehyde <=> Acetate. Acetaldehyde + NADP+ + H2O <=> Acetate + NADPH + H+ (R00711, EC 1.2.1.-). Catalysed by aldehyde dehydrogenase: SLA_7242, SLA_7246.
  Glycolate <=> Glyoxylate. Glycolate + Oxygen <=> Glyoxylate + Hydrogen peroxide (R00475, EC 1.1.3.15). Catalysed by glycolate dehydrogenase FAD-linked subunit: SLA_2656.
  Glycolate <=> Glyoxylate. Glycolate + Acceptor <=> Glyoxylate + Reduced acceptor (R00476, EC 1.1.99.14). Catalysed by glycolate dehydrogenase FAD-linked subunit: SLA_2656.
  Fumarate + Acetoacetate <=> 4-Fumarylacetoacetate. Acetoacetate + Fumarate <=> 4-Fumarylacetoacetate + H2O (R01364, EC 3.7.1.2). Catalysed by fumarylacetoacetase: SLA_4398.
  (S)-Malate <=> Glyoxylate. (S)-Malate + CoA <=> Acetyl-CoA + H2O + Glyoxylate (R00472, EC 2.3.3.9). Catalysed by malate synthase: SLA_6174.
  Pyruvate <=> Phosphoenolpyruvate. ATP + Pyruvate <=> ADP + Phosphoenolpyruvate (R00200, EC 2.7.1.40). Catalysed by pyruvate kinase: SLA_1536, SLA_5306.
  Phosphoenolpyruvate <=> Enolpyruvoyl-2-diphospho-5'-guanosine. Phosphoenolpyruvate + GTP <=> Enolpyruvoyl-2-diphospho-5'-guanosine + Diphosphate (R12646, EC 2.7.7.105). Catalysed by 2-phospho-L-lactate/phosphoenolpyruvate guanylyltransferase: SLA_5459.
  Enolpyruvoyl-2-diphospho-5'-guanosine + 7,8-Didemethyl-8-hydroxy-5-deazariboflavin <=> Dehydro coenzyme F420-0. Enolpyruvoyl-2-diphospho-5'-guanosine + 7,8-Didemethyl-8-hydroxy-5-deazariboflavin <=> GMP + Dehydro coenzyme F420-0 (R12648, EC 2.7.8.28). Catalysed by LPPG:FO 2-phospho-L-lactate transferase: SLA_2759.
  Dehydro coenzyme F420-0 <=> Coenzyme F420-0. Coenzyme F420-0 + FMN <=> Dehydro coenzyme F420-0 + Reduced FMN (R12720, EC 1.3.8.17). Catalysed by dehydro coenzyme F420 reductase / coenzyme F420-0:L-glutamate ligase / coenzyme F420-1:gamma-L-glutamate ligase: SLA_2760.
  Pyruvate <=> Acetyl-CoA. Pyruvate + CoA + NAD+ <=> Acetyl-CoA + CO2 + NADH + H+ (R00209, EC 1.2.1.104). Catalysed by pyruvate dehydrogenase E1 component: SLA_1776, SLA_1992; dihydrolipoyl dehydrogenase: SLA_1771, SLA_3757; pyruvate dehydrogenase E2 component (dihydrolipoyllysine-residue acetyltransferase): SLA_1774.
  Pyruvate <=> Acetyl-CoA. Acetyl-CoA + Formate <=> CoA + Pyruvate (R00212, EC 2.3.1.54). Catalysed by formate C-acetyltransferase: SLA_2994.
  Succinate semialdehyde <=> Succinate. Succinate semialdehyde + NAD+ + H2O <=> Succinate + NADH + H+ (R00713, EC 1.2.1.16). Catalysed by succinate-semialdehyde dehydrogenase / glutarate-semialdehyde dehydrogenase: SLA_0271, SLA_4647.
  Succinate semialdehyde <=> Succinate. Succinate semialdehyde + NADP+ + H2O <=> Succinate + NADPH + H+ (R00714, EC 1.2.1.16, 1.2.1.79). Catalysed by succinate-semialdehyde dehydrogenase / glutarate-semialdehyde dehydrogenase: SLA_0271, SLA_4647.
  (S)-3-Hydroxybutanoyl-CoA <=> Acetoacetyl-CoA. (S)-3-Hydroxybutanoyl-CoA + NADP+ <=> Acetoacetyl-CoA + NADPH + H+ (R01976, EC 1.1.1.157). Catalysed by 3-hydroxybutyryl-CoA dehydrogenase: SLA_1114, SLA_3632, SLA_5261, SLA_6264.
  Oxaloacetate <=> Phosphoenolpyruvate. GTP + Oxaloacetate <=> GDP + Phosphoenolpyruvate + CO2 (R00431, EC 4.1.1.32). Catalysed by phosphoenolpyruvate carboxykinase (GTP): SLA_4846.
  Oxaloacetate <=> Phosphoenolpyruvate. ITP + Oxaloacetate <=> IDP + Phosphoenolpyruvate + CO2 (R00726, EC 4.1.1.32). Catalysed by phosphoenolpyruvate carboxykinase (GTP): SLA_4846.
  L-Glutamate <=> L-Glutamine. 2 L-Glutamate + NADP+ <=> L-Glutamine + 2-Oxoglutarate + NADPH + H+ (R00114, EC 1.4.1.13). Catalysed by glutamate synthase (NADPH) large chain: SLA_1610; glutamate synthase (NADPH) small chain: SLA_1609.
  L-Glutamate <=> 2-Oxoglutarate. L-Glutamate + NAD+ + H2O <=> 2-Oxoglutarate + Ammonia + NADH + H+ (R00243, EC 1.4.1.2, 1.4.1.3). Catalysed by glutamate dehydrogenase (NAD(P)+): SLA_3041; glutamate dehydrogenase: SLA_2719.
  2-Oxoglutarate <=> Succinyl-CoA. 2-Oxoglutarate + CoA + NAD+ <=> Succinyl-CoA + CO2 + NADH + H+ (R08549, EC 1.2.1.105). Catalysed by dihydrolipoyl dehydrogenase: SLA_1771, SLA_3757; multifunctional 2-oxoglutarate metabolism enzyme: SLA_5118.
  L-Glutamate <=> 4-Aminobutanoate. L-Glutamate <=> 4-Aminobutanoate + CO2 (R00261, EC 4.1.1.15). Catalysed by glutamate decarboxylase: SLA_3339.
  4-Aminobutanoate <=> Succinate semialdehyde. 4-Aminobutanoate + 2-Oxoglutarate <=> Succinate semialdehyde + L-Glutamate (R01648, EC 2.6.1.19). Catalysed by 4-aminobutyrate aminotransferase: SLA_6220; 4-aminobutyrate aminotransferase / (S)-3-amino-2-methylpropionate transaminase / 5-aminovalerate transaminase: SLA_5548.

This pathway is Microbial metabolism in diverse environments - Streptomyces laurentii.
KEGG pathway slau01120
Class: Pathway map
